Xylan Metabolism in Gracilibacillus timonensis Marseille P2481
Subsystem of EMBL GEMs Gracilibacillus timonensis Marseille P2481, a genome-scale metabolic model of Gracilibacillus timonensis Marseille P2481. It holds 4 reactions and 3 genes.
The model file names no subsystems; reactions are grouped by the subsystem or pathway that their identifiers have in BiGG, VMH, KEGG or MetaCyc, so a group may be only a fragment of its pathway.

1. Alpha-glucuronidase, de-branching xylan
   H2O + Xylan (4 backbone units, 1 glcur side chain) ⇌ D-Glucuronate + Xylotetraose  (cytosol)
   Genes: WP_066195887.1

2. Exo-xylosidase
   3 H2O + Xylotetraose ⇌ 4 D-Xylose  (cytosol)
   Genes: WP_066187846.1 or WP_078060058.1

3. Exo-xylosidase
   2 H2O + Xylotriose ⇌ 3 D-Xylose  (cytosol)
   Genes: WP_066187846.1 or WP_078060058.1

4. Exo-xylosidase
   H2O + Xylobiose ⇌ 2 D-Xylose  (cytosol)
   Genes: WP_066187846.1 or WP_078060058.1